Organism: Bos taurus
Category: Metabolic

## Summary
A triglyceride (TG, triacylglycerol, TAG, or triacylglyceride) is an ester derived from glycerol and three fatty acids. Triglycerides are the main constituents of body fat in humans and other animals, as well as vegetable fat. They are also present in the blood to enable the bidirectional transference of adipose fat and blood glucose from the liver, and are a major component of human skin oils (Wikipedia). De novo biosynthesis of triglycerides is also known as the phosphatidic acid pathway, and it is mainly associated with the liver and adipose tissue. All membrane-localized enzymes are coloured dark green in the image. First, dihydroxyacetone phosphate (or glycerone phosphate) from glycolysis is used by the cytosolic enzyme glycerol-3-phosphate dehydrogenase [NAD(+)] to synthesize sn-glycerol 3-phosphate. Second, the mitochondrial outer membrane enzyme glycerol-3-phosphate acyltransferase esterifies an acyl-group to the sn-1 position of sn-glycerol 3-phosphate to form 1-acyl-sn-glycerol 3-phosphate (lysophosphatidic acid or LPA). The next three steps are localized to the endoplasmic reticulum membrane. The enzyme 1-acyl-sn-glycerol-3-phosphate acyltransferase converts LPA into phosphatidic acid (1,2-diacyl-sn-glycerol 3-phosphate) by esterifying an acyl-group to the sn-2 position of the glycerol backbone. Next, magnesium-dependent phosphatidate phosphatase catalyzes the conversion of phosphatidic acid into diacylglycerol. Last, the enzyme diacylglycerol O-acyltransferase synthesizes triacylglycerol from diacylglycerol and a fatty acyl-CoA.

## Reactions and transport
1. NADH + Dihydroxyacetone phosphate + Hydrogen Ion => NAD + Glycerol 3-phosphate; catalysed by Glycerol-3-phosphate dehydrogenase [NAD(+)], cytoplasmic (GPD1)
2. Palmityl-CoA + Glycerol 3-phosphate => Coenzyme A + LPA(16:0/0:0); catalysed by Dihydroxyacetone phosphate acyltransferase (GNPAT)
3. Transport: LPA(16:0/0:0) [Mitochondrial Outer Membrane] => LPA(16:0/0:0) [Endoplasmic Reticulum Membrane]
4. alpha-Linolenoyl-CoA + LPA(16:0/0:0) => Coenzyme A + PA(16:0/18:3(9Z,12Z,15Z)); catalysed by 1-acyl-sn-glycerol-3-phosphate acyltransferase alpha (AGPAT1)
5. Water + PA(16:0/18:3(9Z,12Z,15Z)) => DG(16:0/18:3(9Z,12Z,15Z)/0:0) + Phosphate; catalysed by Lipin 1 (LPIN1)
6. Eicosanoyl-CoA + DG(16:0/18:3(9Z,12Z,15Z)/0:0) => Coenzyme A + TG(16:0/18:3(9Z,12Z,15Z)/20:0); catalysed by Diacylglycerol O-acyltransferase 1 (DGAT1)

## Linked pathways
Glycolysis via Dihydroxyacetone phosphate

## Proteins
Glycerol-3-phosphate dehydrogenase [NAD(+)], cytoplasmic (GPD1, Q5EA88); Dihydroxyacetone phosphate acyltransferase (GNPAT, A4IF87); Lipin 1 (LPIN1, E1BPE8); Diacylglycerol O-acyltransferase 1 (DGAT1, Q8MK44); 1-acyl-sn-glycerol-3-phosphate acyltransferase alpha (AGPAT1, Q95JH2)

## Metabolites
Coenzyme A; DG(16:0/18:3(9Z,12Z,15Z)/0:0); Dihydroxyacetone phosphate; Eicosanoyl-CoA; Glycerol 3-phosphate; Hydrogen Ion; LPA(16:0/0:0); NAD; NADH; PA(16:0/18:3(9Z,12Z,15Z)); Palmityl-CoA; Phosphate; TG(16:0/18:3(9Z,12Z,15Z)/20:0); Water; alpha-Linolenoyl-CoA

Pathway: De Novo Triacylglycerol Biosynthesis TG(16:0/18:3(9Z,12Z,15Z)/20:0) (SMP0074034, PW075050)